One subsystem of Generated by homology with MetaCyc database (JunGeng/Microbiota-D3), a genome-scale metabolic model of Amedibacillus dolichus DSM 3991: 8 reactions and 9 genes.

1. 6-phosphofructokinase;6-phosphofructose kinase, EC 2.7.1.11
   ATP + beta-D-fructofuranose 6-phosphate → ADP + beta-D-fructose 1,6-bisphosphate + H+  (system)
   Genes: pfkA [WP_040462896.1]

2. fructose-bisphosphate aldolase;fructose-1,6-bisphosphate aldolase;D-fructose-1,6-bisphosphate D-glyceraldehyde-3-phosphate-lyase (glycerone-phosphate-forming);fructose bisphosphate aldolase;D-fructose 1,6-bisphosphate aldolase, EC 4.1.2.13
   beta-D-fructose 1,6-bisphosphate ⇌ glycerone phosphate + D-glyceraldehyde 3-phosphate  (system)
   Genes: fba [WP_004798360.1]

3. triose phosphate isomerase;D-glyceraldehyde-3-phosphate aldose-ketose-isomerase;triosephosphate isomerase;triose-phosphate isomerase, EC 5.3.1.1
   D-glyceraldehyde 3-phosphate ⇌ glycerone phosphate  (system)
   Genes: tpiA [WP_004800747.1]

4. glyceraldehyde-3-phosphate dehydrogenase;NAD-dependent glyceraldehyde-3-phosphate dehydrogenase;NAD+-dependent glyceraldehyde-3-phosphate dehydrogenase;glyceraldehyde 3-phosphate dehydrogenase, EC 1.2.1.12
   D-glyceraldehyde 3-phosphate + NAD+ + phosphate ⇌ 3-phospho-D-glyceroyl-phosphate + NADH + H+  (system)
   Genes: gap [WP_004800920.1]

5. phosphoglycerate kinase;3-phosphoglycerate kinase, EC 2.7.2.3
   ATP + 3-phospho-D-glycerate ⇌ ADP + 3-phospho-D-glyceroyl-phosphate  (system)
   Genes: EUBDOL_RS09580 [WP_004800748.1]

6. 2,3-bisphosphoglycerate-independent phosphoglycerate mutase;2,3-bisphosphoglycerate-dependent phosphoglycerate mutase;cofactor-independent phosphoglycerate mutase, EC 5.4.2.12
   2-phospho-D-glycerate ⇌ 3-phospho-D-glycerate  (system)
   Genes: EUBDOL_RS02520 [WP_004798158.1] or gpmI [WP_004798997.1]

7. enolase;phosphoglycerate enolase;phosphopyruvate hydratase, EC 4.2.1.11
   2-phospho-D-glycerate ⇌ phosphoenolpyruvate + H2O  (system)
   Genes: eno [WP_004800932.1]

8. pyruvate kinase, EC 2.7.1.40
   ADP + phosphoenolpyruvate + H+ → ATP + pyruvate  (system)
   Genes: pyk [WP_004797893.1]

Subsystem: glycolysis II (from fructose 6-phosphate)